# Fructose Metabolism (SMP0440836)

Organism: Escherichia coli UMN026
Category: Metabolite Pathway / Metabolic
Propagated by homology from SMP0000930

## Summary
Fructose metabolism begins with the transport of Beta-D-fructofuranose through a fructose PTS permease, resulting in a Beta-D-fructofuranose 1-phosphate. This compound is phosphorylated by an ATP driven 1-phosphofructokinase resulting in a fructose 1,6-biphosphate. This compound can either react with a fructose bisphosphate aldolase class 1 resulting in D-glyceraldehyde 3-phosphate and a dihydroxyacetone phosphate or through a fructose biphosphate aldolase class 2 resulting in a D-glyceraldehyde 3-phosphate. This compound can then either react in a reversible triosephosphate isomerase resulting in a dihydroxyacetone phosphate or react with a phosphate through a NAD dependent Glyceraldehyde 3-phosphate dehydrogenase resulting in a glyceric acid 1,3-biphosphate. This compound is desphosphorylated by a phosphoglycerate kinase resulting in a 3-phosphoglyceric acid.This compound in turn can either react with a 2,3-bisphosphoglycerate-independent phosphoglycerate mutase or a 2,3-bisphosphoglycerate-independent phosphoglycerate mutase resulting in a 2-phospho-D-glyceric acid. This compound interacts with an enolase resulting in a phosphoenolpyruvic acid and water. Phosphoenolpyruvic acid can react either through a AMP driven phosphoenoylpyruvate synthase or a ADP driven pyruvate kinase protein complex resulting in a pyruvic acid. Pyruvic acid reacts with CoA through a NAD driven pyruvate dehydrogenase complex resulting in a carbon dioxide and a Acetyl-CoA which gets incorporated into the TCA cycle pathway.

## References
PMID 1862091, PMID 2990926, PMID 9097039, PMID 2546007, PMID 9278503, PMID 16738553, PMID 8905232, PMID 4942326, PMID 2513001, PMID 16516921, PMID 2674937, PMID 9023191, PMID 9097040, PMID 1981619, PMID 9531482, PMID 2649077